GCA_001314995.1 (dienerlab/2026_strain_course), a genome-scale metabolic model of an organism or community that the file does not name: subsystems with one or two reactions (part 1 of 3)

1. glyoxylate carboxy-lyase (dimerizing; tartronate-semialdehyde-forming), EC 4.1.1.47
   H+ + 2 Glyoxalate -> CO2 + Tartronate semialdehyde  (cytosol)
   Genes: CP012938_1_2086
2. ATP:(R)-glycerate 2-phosphotransferase, EC 2.7.1.165
   ATP + Glycerate -> H+ + ADP + 2-Phospho-D-glycerate  (cytosol)
   Genes: CP012938_1_2820
Subsystem: glycolate and glyoxylate degradation I

1. ATP phosphohydrolase (protein-secreting), EC 7.1.2.2
   H2O + ATP -> H+ + ADP + Phosphate  (cytosol)
   Genes: CP012938_1_1291 or CP012938_1_912 or CP012938_1_1283
2. Na+ F1FO ATP synthase, EC 7.2.2.1
   H+ [cytosol] + ADP [cytosol] + Phosphate [cytosol] + 4 Na+ [extracellular space] -> H2O [cytosol] + ATP [cytosol] + 4 Na+ [cytosol]
   Genes: CP012938_1_1291 or CP012938_1_912
Subsystem: NA-F0F1ATPSYN

1. ATP phosphohydrolase (protein-secreting), EC 7.1.2.2
   H2O + ATP -> H+ + ADP + Phosphate  (cytosol)
   Genes: CP012938_1_1291 or CP012938_1_912 or CP012938_1_1283
2. phosphate-transporting ATPase, EC 7.3.2.1
   H2O [cytosol] + ATP [cytosol] + Phosphate [extracellular space] -> H+ [cytosol] + ADP [cytosol] + 2 Phosphate [cytosol]
   Genes: CP012938_1_1315 or CP012938_1_4453
Subsystem: PI-ABC-TRANS

1. ATP phosphohydrolase (protein-secreting), EC 7.1.2.2
   H2O + ATP -> H+ + ADP + Phosphate  (cytosol)
   Genes: CP012938_1_1291 or CP012938_1_912 or CP012938_1_1283
Subsystem: arsenate detoxification III (mycothiol)

1. ATP phosphohydrolase (protein-secreting), EC 7.1.2.2
   H2O + ATP -> H+ + ADP + Phosphate  (cytosol)
   Genes: CP012938_1_1291 or CP012938_1_912 or CP012938_1_1283
Subsystem: poly(ribitol phosphate) wall teichoic acid biosynthesis I (B. subtilis)

1. ATP phosphohydrolase (protein-secreting), EC 7.1.2.2
   H2O + ATP -> H+ + ADP + Phosphate  (cytosol)
   Genes: CP012938_1_1291 or CP012938_1_912 or CP012938_1_1283
Subsystem: poly(ribitol phosphate) wall teichoic acid biosynthesis II (S. aureus)

1. ATP phosphohydrolase (protein-secreting), EC 7.1.2.2
   H2O + ATP -> H+ + ADP + Phosphate  (cytosol)
   Genes: CP012938_1_1291 or CP012938_1_912 or CP012938_1_1283
Subsystem: poly(3-O-beta-D-glucopyranosyl-N-acetylgalactosamine 1-phosphate) wall teichoic acid biosynthesis

1. ATP phosphohydrolase (protein-secreting), EC 7.1.2.2
   H2O + ATP -> H+ + ADP + Phosphate  (cytosol)
   Genes: CP012938_1_1291 or CP012938_1_912 or CP012938_1_1283
Subsystem: arsenate detoxification II

1. ATP phosphohydrolase (protein-secreting), EC 7.1.2.2
   H2O + ATP -> H+ + ADP + Phosphate  (cytosol)
   Genes: CP012938_1_1291 or CP012938_1_912 or CP012938_1_1283
2. ATP phosphohydrolase (molybdate-importing), EC 3.6.3.29, 3.A.1.8.-
   H2O [cytosol] + ATP [cytosol] + Molybdate [extracellular space] -> H+ [cytosol] + ADP [cytosol] + Phosphate [cytosol] + Molybdate [cytosol]
Subsystem: molybdenum cofactor biosynthesis

1. ATP phosphohydrolase (protein-secreting), EC 7.1.2.2
   H2O + ATP -> H+ + ADP + Phosphate  (cytosol)
   Genes: CP012938_1_1291 or CP012938_1_912 or CP012938_1_1283
Subsystem: roxarsone degradation I

1. ATP phosphohydrolase (protein-secreting), EC 7.1.2.2
   H2O + ATP -> H+ + ADP + Phosphate  (cytosol)
   Genes: CP012938_1_1291 or CP012938_1_912 or CP012938_1_1283
2. phosphate-transporting ATPase, EC 7.3.2.1
   H2O [cytosol] + ATP [cytosol] + Phosphate [extracellular space] -> H+ [cytosol] + ADP [cytosol] + 2 Phosphate [cytosol]
   Genes: CP012938_1_1315 or CP012938_1_4453
Subsystem: arsenate detoxification I

1. ATP phosphohydrolase (protein-secreting), EC 7.1.2.2
   H2O + ATP -> H+ + ADP + Phosphate  (cytosol)
   Genes: CP012938_1_1291 or CP012938_1_912 or CP012938_1_1283
Subsystem: PWY-8421

1. ATP phosphohydrolase (protein-secreting), EC 7.1.2.2
   H2O + ATP -> H+ + ADP + Phosphate  (cytosol)
   Genes: CP012938_1_1291 or CP012938_1_912 or CP012938_1_1283
Subsystem: PWY-8422

1. ATP phosphohydrolase (protein-secreting), EC 7.1.2.2
   H2O + ATP -> H+ + ADP + Phosphate  (cytosol)
   Genes: CP012938_1_1291 or CP012938_1_912 or CP012938_1_1283
Subsystem: PWY-8423

1. ATP phosphohydrolase (protein-secreting), EC 7.1.2.2
   H2O + ATP -> H+ + ADP + Phosphate  (cytosol)
   Genes: CP012938_1_1291 or CP012938_1_912 or CP012938_1_1283
Subsystem: PWY2B4Q-9

1. ATP phosphohydrolase (protein-secreting), EC 7.1.2.2
   H2O + ATP -> H+ + ADP + Phosphate  (cytosol)
   Genes: CP012938_1_1291 or CP012938_1_912 or CP012938_1_1283
Subsystem: poly(glycerol phosphate) wall teichoic acid biosynthesis

1. glutathione:NAD+ oxidoreductase, EC 1.8.1.7
   NAD + 2 GSH <-> H+ + NADH + Oxidized glutathione  (cytosol)
   Genes: CP012938_1_154 or CP012938_1_3211
2. glutathione:NADP+ oxidoreductase, EC 1.8.1.7
   2 GSH + NADP <-> H+ + Oxidized glutathione + NADPH  (cytosol)
   Genes: CP012938_1_154 or CP012938_1_3211
Subsystem: glutathione-peroxide redox reactions

1. L-Glutamate:NADP+ oxidoreductase (transaminating), EC 1.4.1.13
   H+ + NADPH + 2-Oxoglutarate + L-Glutamine -> NADP + 2 L-Glutamate  (cytosol)
   Genes: CP012938_1_1175 and (CP012938_1_1176 or CP012938_1_4466)
2. L-Glutamate:NADP+ oxidoreductase (deaminating), EC 1.4.1.3, 1.4.1.4
   H2O + NADP + L-Glutamate <-> H+ + NADPH + 2-Oxoglutarate + NH3  (cytosol)
   Genes: (CP012938_1_1175 and (CP012938_1_1176 or CP012938_1_4466)) or CP012938_1_1989 or CP012938_1_2010
Subsystem: L-glutamine degradation II

1. carbonate hydro-lyase (carbon-dioxide-forming), EC 4.2.1.1
   H+ + H2CO3 <-> CO2 + H2O  (cytosol)
   Genes: CP012938_1_4239 and (CP012938_1_4240 or CP012938_1_4245) and CP012938_1_4246
Subsystem: cyanate degradation

1. carbonate hydro-lyase (carbon-dioxide-forming), EC 4.2.1.1
   H+ + H2CO3 <-> CO2 + H2O  (cytosol)
   Genes: CP012938_1_4239 and (CP012938_1_4240 or CP012938_1_4245) and CP012938_1_4246
Subsystem: H2CO3-ANHYDRASE

1. carbonate hydro-lyase (carbon-dioxide-forming), EC 4.2.1.1
   H+ + H2CO3 <-> CO2 + H2O  (cytosol)
   Genes: CP012938_1_4239 and (CP012938_1_4240 or CP012938_1_4245) and CP012938_1_4246
Subsystem: CO2 fixation into oxaloacetate (anaplerotic)

1. ATP:nicotinamide-nucleotide adenylyltransferase, EC 2.7.7.18
   ATP + Nicotinamide ribonucleotide <-> NAD + PPi  (cytosol)
   Genes: CP012938_1_1923
2. ATP:nicotinamide-nucleotide adenylyltransferase, EC 2.7.7.18
   ATP + Nicotinate ribonucleotide <-> PPi + Deamido-NAD  (cytosol)
   Genes: CP012938_1_1923
Subsystem: NAD biosynthesis III (from nicotinamide)

1. ATP:nicotinamide-nucleotide adenylyltransferase, EC 2.7.7.18
   ATP + Nicotinamide ribonucleotide <-> NAD + PPi  (cytosol)
   Genes: CP012938_1_1923
2. ATP:nicotinamide-nucleotide adenylyltransferase, EC 2.7.7.18
   ATP + Nicotinate ribonucleotide <-> PPi + Deamido-NAD  (cytosol)
   Genes: CP012938_1_1923
Subsystem: NAD salvage pathway IV (from nicotinamide riboside)

1. Carbon-dioxide:ammonia ligase (ADP-forming,carbamate-phosphorylating), EC 6.3.4.16
   CO2 + H2O + 2 ATP + NH3 -> 3 H+ + 2 ADP + Phosphate + Carbamoylphosphate  (cytosol)
   Genes: CP012938_1_1171 or CP012938_1_3909
Subsystem: guadinomine B biosynthesis

1. ATP:L-methionine S-adenosyltransferase, EC 2.5.1.6
   H2O + ATP + L-Methionine -> H+ + Phosphate + PPi + S-Adenosyl-L-methionine  (cytosol)
   Genes: CP012938_1_3239
2. ATP:L-selenomethione S-adenosyltransferase, EC 2.5.1.6
   H2O + ATP + Selenomethionine -> H+ + Phosphate + PPi + Se-Adenosylselenomethionine  (cytosol)
   Genes: CP012938_1_3239
Subsystem: S-adenosyl-L-methionine biosynthesis

1. (S)-malate:NAD+ oxidoreductase (decarboxylating), EC 1.1.1.38
   NAD + L-Malate -> CO2 + Pyruvate + NADH  (cytosol)
   Genes: CP012938_1_1986
2. oxaloacetate carboxy-lyase (pyruvate-forming), EC 1.1.1.40
   H+ + Oxaloacetate -> CO2 + Pyruvate  (cytosol)
   Genes: CP012938_1_1740 or CP012938_1_1751 or CP012938_1_1986
Subsystem: L-carnitine degradation III

1. (S)-malate:NAD+ oxidoreductase (decarboxylating), EC 1.1.1.38
   NAD + L-Malate -> CO2 + Pyruvate + NADH  (cytosol)
   Genes: CP012938_1_1986
2. oxaloacetate carboxy-lyase (pyruvate-forming), EC 1.1.1.40
   H+ + Oxaloacetate -> CO2 + Pyruvate  (cytosol)
   Genes: CP012938_1_1740 or CP012938_1_1751 or CP012938_1_1986
Subsystem: L-malate degradation II

1. acetaldehyde:NAD+ oxidoreductase (CoA-acetylating), EC 1.2.1.10
   NAD + CoA + Acetaldehyde <-> H+ + NADH + Acetyl-CoA  (cytosol)
2. butanal:NAD+ oxidoreductase (CoA-acylating), EC 1.2.1.10
   NAD + CoA + Butanal <-> H+ + NADH + Butyryl-CoA  (cytosol)
Subsystem: 2-hydroxypenta-2,4-dienoate degradation

1. acetaldehyde:NAD+ oxidoreductase (CoA-acetylating), EC 1.2.1.10
   NAD + CoA + Acetaldehyde <-> H+ + NADH + Acetyl-CoA  (cytosol)
2. butanal:NAD+ oxidoreductase (CoA-acylating), EC 1.2.1.10
   NAD + CoA + Butanal <-> H+ + NADH + Butyryl-CoA  (cytosol)
Subsystem: triethylamine degradation

1. acetaldehyde:NAD+ oxidoreductase (CoA-acetylating), EC 1.2.1.10
   NAD + CoA + Acetaldehyde <-> H+ + NADH + Acetyl-CoA  (cytosol)
2. butanal:NAD+ oxidoreductase (CoA-acylating), EC 1.2.1.10
   NAD + CoA + Butanal <-> H+ + NADH + Butyryl-CoA  (cytosol)
Subsystem: sulfoacetaldehyde degradation IV

1. Acetate:CoA ligase (ADP-forming), EC 6.2.1.13
   ATP + CoA + Acetate <-> ADP + Phosphate + Acetyl-CoA  (cytosol)
   Genes: CP012938_1_2956
2. Propanoate:CoA ligase (ADP-forming), EC 6.2.1.13
   ATP + CoA + Propionate <-> ADP + Phosphate + Propionyl-CoA  (cytosol)
   Genes: CP012938_1_2956
Subsystem: acetate and ATP formation from acetyl-CoA II

1. acetyl-CoA:phosphate acetyltransferase, EC 2.3.1.8
   Phosphate + Acetyl-CoA <-> CoA + Acetylphosphate  (cytosol)
   Genes: CP012938_1_3726
2. acetyl-phosphate:sulfite S-acetyltransferase (acyl-phosphate hydrolysing, 2-oxoethyl-forming), EC 2.3.3.15
   Phosphate + Sulfoacetaldehyde -> Acetylphosphate + Sulfite  (cytosol)
   Genes: CP012938_1_2086
Subsystem: sulfoacetaldehyde degradation I

1. acetyl-CoA:phosphate acetyltransferase, EC 2.3.1.8
   Phosphate + Acetyl-CoA <-> CoA + Acetylphosphate  (cytosol)
   Genes: CP012938_1_3726
2. acetyl-phosphate:sulfite S-acetyltransferase (acyl-phosphate hydrolysing, 2-oxoethyl-forming), EC 2.3.3.15
   Phosphate + Sulfoacetaldehyde -> Acetylphosphate + Sulfite  (cytosol)
   Genes: CP012938_1_2086
Subsystem: sulfolactate degradation II

1. L-Glutamate:NAD+ oxidoreductase (deaminating), EC 1.4.1.3
   H2O + NAD + L-Glutamate <-> H+ + NADH + 2-Oxoglutarate + NH3  (cytosol)
   Genes: CP012938_1_1989 or CP012938_1_2010
Subsystem: L-glutamate degradation I

1. L-Glutamate:NAD+ oxidoreductase (deaminating), EC 1.4.1.3
   H2O + NAD + L-Glutamate <-> H+ + NADH + 2-Oxoglutarate + NH3  (cytosol)
   Genes: CP012938_1_1989 or CP012938_1_2010
2. L-Glutamate:NADP+ oxidoreductase (deaminating), EC 1.4.1.3, 1.4.1.4
   H2O + NADP + L-Glutamate <-> H+ + NADPH + 2-Oxoglutarate + NH3  (cytosol)
   Genes: (CP012938_1_1175 and (CP012938_1_1176 or CP012938_1_4466)) or CP012938_1_1989 or CP012938_1_2010
Subsystem: L-glutamate biosynthesis II

1. L-Glutamate:NAD+ oxidoreductase (deaminating), EC 1.4.1.3
   H2O + NAD + L-Glutamate <-> H+ + NADH + 2-Oxoglutarate + NH3  (cytosol)
   Genes: CP012938_1_1989 or CP012938_1_2010
2. Butyryl-CoA dehydrogenase (Etf complex), EC 1.3.1.109
   2 NADH + 2 Oxidizedferredoxin + Crotonyl-CoA -> 2 NAD + Butyryl-CoA + 2 Reducedferredoxin  (cytosol)
   Genes: CP012938_1_1829
Subsystem: L-glutamate degradation V (via hydroxyglutarate)

1. L-Glutamate:NAD+ oxidoreductase (deaminating), EC 1.4.1.3
   H2O + NAD + L-Glutamate <-> H+ + NADH + 2-Oxoglutarate + NH3  (cytosol)
   Genes: CP012938_1_1989 or CP012938_1_2010
2. Butyryl-CoA dehydrogenase (Etf complex), EC 1.3.1.109
   2 NADH + 2 Oxidizedferredoxin + Crotonyl-CoA -> 2 NAD + Butyryl-CoA + 2 Reducedferredoxin  (cytosol)
   Genes: CP012938_1_1829
Subsystem: 4-aminobutanoate degradation V

1. L-Glutamate:NAD+ oxidoreductase (deaminating), EC 1.4.1.3
   H2O + NAD + L-Glutamate <-> H+ + NADH + 2-Oxoglutarate + NH3  (cytosol)
   Genes: CP012938_1_1989 or CP012938_1_2010
2. L-Glutamate:NADP+ oxidoreductase (deaminating), EC 1.4.1.3, 1.4.1.4
   H2O + NADP + L-Glutamate <-> H+ + NADPH + 2-Oxoglutarate + NH3  (cytosol)
   Genes: (CP012938_1_1175 and (CP012938_1_1176 or CP012938_1_4466)) or CP012938_1_1989 or CP012938_1_2010
Subsystem: L-glutamate degradation X

1. L-Glutamate:NAD+ oxidoreductase (deaminating), EC 1.4.1.3
   H2O + NAD + L-Glutamate <-> H+ + NADH + 2-Oxoglutarate + NH3  (cytosol)
   Genes: CP012938_1_1989 or CP012938_1_2010
Subsystem: ethene biosynthesis IV (engineered)

1. L-Glutamate:NAD+ oxidoreductase (deaminating), EC 1.4.1.3
   H2O + NAD + L-Glutamate <-> H+ + NADH + 2-Oxoglutarate + NH3  (cytosol)
   Genes: CP012938_1_1989 or CP012938_1_2010
2. Butyryl-CoA dehydrogenase (Etf complex), EC 1.3.1.109
   2 NADH + 2 Oxidizedferredoxin + Crotonyl-CoA -> 2 NAD + Butyryl-CoA + 2 Reducedferredoxin  (cytosol)
   Genes: CP012938_1_1829
Subsystem: L-glutamate degradation XI (reductive Stickland reaction)

1. L-Glutamate:NADP+ oxidoreductase (deaminating), EC 1.4.1.3, 1.4.1.4
   H2O + NADP + L-Glutamate <-> H+ + NADPH + 2-Oxoglutarate + NH3  (cytosol)
   Genes: (CP012938_1_1175 and (CP012938_1_1176 or CP012938_1_4466)) or CP012938_1_1989 or CP012938_1_2010
Subsystem: L-glutamate biosynthesis III

1. L-Alanine:2-oxoglutarate aminotransferase, EC 2.6.1.2
   2-Oxoglutarate + L-Alanine <-> Pyruvate + L-Glutamate  (cytosol)
Subsystem: L-alanine biosynthesis II

1. L-Alanine:2-oxoglutarate aminotransferase, EC 2.6.1.2
   2-Oxoglutarate + L-Alanine <-> Pyruvate + L-Glutamate  (cytosol)
2. pyruvate ferredoxin oxidoreductase, EC 1.2.7.1
   CO2 + H+ + Acetyl-CoA + 2 Reducedferredoxin <-> Pyruvate + CoA + 2 Oxidizedferredoxin  (cytosol)
Subsystem: PWY-8189

1. 2,5-dioxopentanoate:NADP+ 5-oxidoreductase, EC 1.2.1.3
   H2O + NADP + 2,5-Dioxopentanoate <-> 2 H+ + NADPH + 2-Oxoglutarate  (cytosol)
Subsystem: trans-4-hydroxy-L-proline degradation II

1. 2,5-dioxopentanoate:NADP+ 5-oxidoreductase, EC 1.2.1.3
   H2O + NADP + 2,5-Dioxopentanoate <-> 2 H+ + NADPH + 2-Oxoglutarate  (cytosol)
2. L-Arabinonate hydro-lyase, EC 4.2.1.25
   L-Arabinonate -> H2O + 2-Dehydro-3-deoxy-L-pentonate  (cytosol)
   Genes: CP012938_1_2087
Subsystem: L-arabinose degradation III

1. 2,5-dioxopentanoate:NADP+ 5-oxidoreductase, EC 1.2.1.3
   H2O + NADP + 2,5-Dioxopentanoate <-> 2 H+ + NADPH + 2-Oxoglutarate  (cytosol)
Subsystem: D-galacturonate degradation II

1. 2,5-dioxopentanoate:NADP+ 5-oxidoreductase, EC 1.2.1.3
   H2O + NADP + 2,5-Dioxopentanoate <-> 2 H+ + NADPH + 2-Oxoglutarate  (cytosol)
2. galactarate hydro-lyase (5-dehydro-4-deoxy-D-glucarate-forming), EC 4.2.1.42
   D-Mucic acid -> H2O + 5-Dehydro-4-deoxy-D-glucarate  (cytosol)
   Genes: CP012938_1_1244
Subsystem: D-galactarate degradation II

1. 2,5-dioxopentanoate:NADP+ 5-oxidoreductase, EC 1.2.1.3
   H2O + NADP + 2,5-Dioxopentanoate <-> 2 H+ + NADPH + 2-Oxoglutarate  (cytosol)
Subsystem: D-glucarate degradation II

1. 2,5-dioxopentanoate:NADP+ 5-oxidoreductase, EC 1.2.1.3
   H2O + NADP + 2,5-Dioxopentanoate <-> 2 H+ + NADPH + 2-Oxoglutarate  (cytosol)
Subsystem: D-glucuronate degradation II

1. 2,5-dioxopentanoate:NADP+ 5-oxidoreductase, EC 1.2.1.3
   H2O + NADP + 2,5-Dioxopentanoate <-> 2 H+ + NADPH + 2-Oxoglutarate  (cytosol)
Subsystem: L-lyxonate degradation

1. 2,5-dioxopentanoate:NADP+ 5-oxidoreductase, EC 1.2.1.3
   H2O + NADP + 2,5-Dioxopentanoate <-> 2 H+ + NADPH + 2-Oxoglutarate  (cytosol)
Subsystem: D-xylose degradation V

1. oxalate:oxygen oxidoreductase, EC 1.2.3.4
   2 H+ + O2 + Oxalate -> 2 CO2 + H2O2  (cytosol)
   Genes: CP012938_1_4723 or CP012938_1_919
Subsystem: oxalate degradation IV

1. UDP-glucose:NAD+ 6-oxidoreductase, EC 1.1.1.22
   H2O + 2 NAD + UDP-glucose <-> 3 H+ + 2 NADH + UDPglucuronate  (cytosol)
   Genes: CP012938_1_231 or CP012938_1_787
Subsystem: UDP-alpha-D-glucuronate biosynthesis (from UDP-glucose)

1. UDP-glucose:NAD+ 6-oxidoreductase, EC 1.1.1.22
   H2O + 2 NAD + UDP-glucose <-> 3 H+ + 2 NADH + UDPglucuronate  (cytosol)
   Genes: CP012938_1_231 or CP012938_1_787
2. UDP-N-acetyl-D-glucosamine 4-epimerase, EC 5.1.3.7
   UDP-N-acetylglucosamine <-> UDP-N-acetyl-D-galactosamine  (cytosol)
   Genes: CP012938_1_1070
Subsystem: teichuronic acid biosynthesis (B. subtilis 168)

1. ATP:acetate phosphotransferase, EC 2.7.2.1
   ATP + Acetate <-> ADP + Acetylphosphate  (cytosol)
   Genes: CP012938_1_3727 or CP012938_1_920
2. ATP:propanoate phosphotransferase, EC 2.7.2.15, 2.7.2.1
   ATP + Propionate <-> ADP + Propionyl phosphate  (cytosol)
   Genes: CP012938_1_3727 or CP012938_1_920
Subsystem: glycine degradation (Stickland reaction)

1. L-Alanine:glyoxylate aminotransferase, EC 2.6.1.44
   Glyoxalate + L-Alanine -> Pyruvate + Glycine  (cytosol)
   Genes: CP012938_1_1459 or CP012938_1_2325 or CP012938_1_2358 or CP012938_1_3808
Subsystem: glycine biosynthesis III

1. L-Alanine:NAD+ oxidoreductase (deaminating), EC 1.4.1.1
   H2O + NAD + L-Alanine -> Pyruvate + H+ + NADH + NH3  (cytosol)
   Genes: CP012938_1_1615
Subsystem: L-alanine degradation IV

1. Succinate:CoA ligase (ADP-forming), EC 6.2.1.5
   ATP + CoA + Succinate <-> ADP + Phosphate + Succinyl-CoA  (cytosol)
   Genes: CP012938_1_818 and CP012938_1_819
2. Itaconate:CoA ligase (ADP-forming), EC 6.2.1.5
   H+ + ATP + CoA + Itaconate <-> ADP + Phosphate + Itaconyl-CoA  (cytosol)
   Genes: CP012938_1_818 and CP012938_1_819
Subsystem: adipate biosynthesis

1. Succinate:CoA ligase (ADP-forming), EC 6.2.1.5
   ATP + CoA + Succinate <-> ADP + Phosphate + Succinyl-CoA  (cytosol)
   Genes: CP012938_1_818 and CP012938_1_819
2. Itaconate:CoA ligase (ADP-forming), EC 6.2.1.5
   H+ + ATP + CoA + Itaconate <-> ADP + Phosphate + Itaconyl-CoA  (cytosol)
   Genes: CP012938_1_818 and CP012938_1_819
Subsystem: adipate degradation

1. UDP-N-acetyl-D-glucosamine 4-epimerase, EC 5.1.3.7
   UDP-N-acetylglucosamine <-> UDP-N-acetyl-D-galactosamine  (cytosol)
   Genes: CP012938_1_1070
Subsystem: UDP-N-acetyl-D-galactosamine biosynthesis I

1. GTP 7,8-8,9-dihydrolase (diphosphate-forming), EC 3.5.4.25
   3 H2O + GTP -> 3 H+ + PPi + Formate + 2,5-Diamino-6-(5'-phosphoribosylamino)-4-pyrimidineone  (cytosol)
   Genes: CP012938_1_2359
2. 2-amino-4-hydroxy-6-(D-erythro-1,2,3-trihydroxypropyl)-7,8-dihydropteridine glycolaldehyde-lyase, EC 4.1.2.25
   Dihydroneopterin -> Glycolaldehyde + 6-hydroxymethyl dihydropterin  (cytosol)
Subsystem: 6-hydroxymethyl-dihydropterin diphosphate biosynthesis III (Chlamydia)

1. ATP:L-aspartate 4-phosphotransferase, EC 2.7.2.4
   ATP + L-Aspartate <-> ADP + 4-Phospho-L-aspartate  (cytosol)
   Genes: CP012938_1_1384 or CP012938_1_2342
2. L-Aspartate-4-semialdehyde:NADP+ oxidoreductase (phosphorylating), EC 1.2.1.11
   Phosphate + NADP + L-Aspartate4-semialdehyde <-> H+ + NADPH + 4-Phospho-L-aspartate  (cytosol)
   Genes: CP012938_1_3699
Subsystem: ectoine biosynthesis

1. ATP:L-aspartate 4-phosphotransferase, EC 2.7.2.4
   ATP + L-Aspartate <-> ADP + 4-Phospho-L-aspartate  (cytosol)
   Genes: CP012938_1_1384 or CP012938_1_2342
2. L-Aspartate-4-semialdehyde:NADP+ oxidoreductase (phosphorylating), EC 1.2.1.11
   Phosphate + NADP + L-Aspartate4-semialdehyde <-> H+ + NADPH + 4-Phospho-L-aspartate  (cytosol)
   Genes: CP012938_1_3699
Subsystem: spermidine biosynthesis II

1. ATP:L-aspartate 4-phosphotransferase, EC 2.7.2.4
   ATP + L-Aspartate <-> ADP + 4-Phospho-L-aspartate  (cytosol)
   Genes: CP012938_1_1384 or CP012938_1_2342
2. L-Aspartate-4-semialdehyde:NADP+ oxidoreductase (phosphorylating), EC 1.2.1.11
   Phosphate + NADP + L-Aspartate4-semialdehyde <-> H+ + NADPH + 4-Phospho-L-aspartate  (cytosol)
   Genes: CP012938_1_3699
Subsystem: PWY-6559-2

1. ATP:L-aspartate 4-phosphotransferase, EC 2.7.2.4
   ATP + L-Aspartate <-> ADP + 4-Phospho-L-aspartate  (cytosol)
   Genes: CP012938_1_1384 or CP012938_1_2342
2. L-Aspartate-4-semialdehyde:NADP+ oxidoreductase (phosphorylating), EC 1.2.1.11
   Phosphate + NADP + L-Aspartate4-semialdehyde <-> H+ + NADPH + 4-Phospho-L-aspartate  (cytosol)
   Genes: CP012938_1_3699
Subsystem: norspermidine biosynthesis

1. ATP:L-aspartate 4-phosphotransferase, EC 2.7.2.4
   ATP + L-Aspartate <-> ADP + 4-Phospho-L-aspartate  (cytosol)
   Genes: CP012938_1_1384 or CP012938_1_2342
2. L-Aspartate-4-semialdehyde:NADP+ oxidoreductase (phosphorylating), EC 1.2.1.11
   Phosphate + NADP + L-Aspartate4-semialdehyde <-> H+ + NADPH + 4-Phospho-L-aspartate  (cytosol)
   Genes: CP012938_1_3699
Subsystem: grixazone biosynthesis

1. ATP:L-aspartate 4-phosphotransferase, EC 2.7.2.4
   ATP + L-Aspartate <-> ADP + 4-Phospho-L-aspartate  (cytosol)
   Genes: CP012938_1_1384 or CP012938_1_2342
2. L-Aspartate-4-semialdehyde:NADP+ oxidoreductase (phosphorylating), EC 1.2.1.11
   Phosphate + NADP + L-Aspartate4-semialdehyde <-> H+ + NADPH + 4-Phospho-L-aspartate  (cytosol)
   Genes: CP012938_1_3699
Subsystem: L-methionine biosynthesis IV

1. ATP:L-aspartate 4-phosphotransferase, EC 2.7.2.4
   ATP + L-Aspartate <-> ADP + 4-Phospho-L-aspartate  (cytosol)
   Genes: CP012938_1_1384 or CP012938_1_2342
2. L-Aspartate-4-semialdehyde:NADP+ oxidoreductase (phosphorylating), EC 1.2.1.11
   Phosphate + NADP + L-Aspartate4-semialdehyde <-> H+ + NADPH + 4-Phospho-L-aspartate  (cytosol)
   Genes: CP012938_1_3699
Subsystem: platensimycin biosynthesis

1. ATP:L-aspartate 4-phosphotransferase, EC 2.7.2.4
   ATP + L-Aspartate <-> ADP + 4-Phospho-L-aspartate  (cytosol)
   Genes: CP012938_1_1384 or CP012938_1_2342
2. L-Aspartate-4-semialdehyde:NADP+ oxidoreductase (phosphorylating), EC 1.2.1.11
   Phosphate + NADP + L-Aspartate4-semialdehyde <-> H+ + NADPH + 4-Phospho-L-aspartate  (cytosol)
   Genes: CP012938_1_3699
Subsystem: cremeomycin biosynthesis

1. L-Aspartate:ammonia ligase (AMP-forming), EC 6.3.5.4
   ATP + NH3 + L-Aspartate -> 2 H+ + AMP + PPi + L-Asparagine  (cytosol)
   Genes: CP012938_1_1177 or CP012938_1_2158
2. L-aspartate:L-glutamine amido-ligase (AMP-forming), EC 6.3.5.4
   H2O + ATP + L-Glutamine + L-Aspartate -> 2 H+ + AMP + L-Glutamate + PPi + L-Asparagine  (cytosol)
   Genes: CP012938_1_1177
Subsystem: L-asparagine biosynthesis I

1. L-Aspartate:ammonia ligase (AMP-forming), EC 6.3.5.4
   ATP + NH3 + L-Aspartate -> 2 H+ + AMP + PPi + L-Asparagine  (cytosol)
   Genes: CP012938_1_1177 or CP012938_1_2158
Subsystem: L-asparagine biosynthesis II

1. L-Asparagine amidohydrolase, EC 3.5.1.38, 3.5.1.1
   H2O + L-Asparagine -> NH3 + L-Aspartate  (cytosol)
   Genes: CP012938_1_1389 or CP012938_1_2343
Subsystem: PWY-8402

1. L-aspartate 1-carboxy-lyase (beta-alanine-forming), EC 4.1.1.15
   H+ + L-Aspartate -> CO2 + beta-Alanine  (cytosol)
   Genes: CP012938_1_2660 or CP012938_1_4465
Subsystem: beta-alanine biosynthesis III

1. L-Aspartate ammonia-lyase, EC 4.3.1.1
   L-Aspartate -> NH3 + Fumarate  (cytosol)
   Genes: CP012938_1_1389 or CP012938_1_2343 or CP012938_1_2768
Subsystem: PWY-8419

1. ATP:sulfate adenylyltransferase, EC 2.7.7.4
   ATP + Sulfate <-> PPi + APS  (cytosol)
   Genes: CP012938_1_262 and CP012938_1_263
2. ATP:selenate adenylyltransferase, EC 2.7.7.4
   ATP + Selenate -> H+ + PPi + Adenylylselenate  (cytosol)
   Genes: CP012938_1_262 and CP012938_1_263
Subsystem: dissimilatory sulfate reduction I (to hydrogen sufide))

1. ATP:sulfate adenylyltransferase, EC 2.7.7.4
   ATP + Sulfate <-> PPi + APS  (cytosol)
   Genes: CP012938_1_262 and CP012938_1_263
2. ATP:selenate adenylyltransferase, EC 2.7.7.4
   ATP + Selenate -> H+ + PPi + Adenylylselenate  (cytosol)
   Genes: CP012938_1_262 and CP012938_1_263
Subsystem: sulfite oxidation III

1. ATP:sulfate adenylyltransferase, EC 2.7.7.4
   ATP + Sulfate <-> PPi + APS  (cytosol)
   Genes: CP012938_1_262 and CP012938_1_263
2. ATP:selenate adenylyltransferase, EC 2.7.7.4
   ATP + Selenate -> H+ + PPi + Adenylylselenate  (cytosol)
   Genes: CP012938_1_262 and CP012938_1_263
Subsystem: assimilatory sulfate reduction III

1. ATP:sulfate adenylyltransferase, EC 2.7.7.4
   ATP + Sulfate <-> PPi + APS  (cytosol)
   Genes: CP012938_1_262 and CP012938_1_263
2. ATP:selenate adenylyltransferase, EC 2.7.7.4
   ATP + Selenate -> H+ + PPi + Adenylylselenate  (cytosol)
   Genes: CP012938_1_262 and CP012938_1_263
Subsystem: selenate reduction

1. ATP:sulfate adenylyltransferase, EC 2.7.7.4
   ATP + Sulfate <-> PPi + APS  (cytosol)
   Genes: CP012938_1_262 and CP012938_1_263
2. ATP:selenate adenylyltransferase, EC 2.7.7.4
   ATP + Selenate -> H+ + PPi + Adenylylselenate  (cytosol)
   Genes: CP012938_1_262 and CP012938_1_263
Subsystem: assimilatory sulfate reduction II

1. L-arginine carboxy-lyase (agmatine-forming), EC 4.1.1.19
   H+ + L-Arginine -> CO2 + Agmatine  (cytosol)
   Genes: CP012938_1_3470
Subsystem: putrescine biosynthesis I

1. L-arginine carboxy-lyase (agmatine-forming), EC 4.1.1.19
   H+ + L-Arginine -> CO2 + Agmatine  (cytosol)
   Genes: CP012938_1_3470
Subsystem: spermidine biosynthesis III

1. L-arginine carboxy-lyase (agmatine-forming), EC 4.1.1.19
   H+ + L-Arginine -> CO2 + Agmatine  (cytosol)
   Genes: CP012938_1_3470
Subsystem: arginine dependent acid resistance

1. L-arginine carboxy-lyase (agmatine-forming), EC 4.1.1.19
   H+ + L-Arginine -> CO2 + Agmatine  (cytosol)
   Genes: CP012938_1_3470
Subsystem: L-arginine degradation III (arginine decarboxylase/agmatinase pathway)

1. acetyl-CoA:L-serine O-acetyltransferase, EC 2.3.1.30
   Acetyl-CoA + L-Serine -> CoA + O-Acetyl-L-serine  (cytosol)
   Genes: CP012938_1_3285
Subsystem: D-cycloserine biosynthesis

1. L-tryptophan indole-lyase (deaminating; pyruvate-forming), EC 4.1.99.1
   H2O + L-Tryptophan -> Pyruvate + NH3 + indol  (cytosol)
   Genes: CP012938_1_1546
2. 2-iminopropanoate deaminase, EC 3.5.99.10
   H2O + 2-iminiopropanoate -> Pyruvate + NH3  (cytosol)
Subsystem: L-tryptophan degradation II (via pyruvate)

1. L-serine hydro-lyase (adding indole; L-tryptophan-forming), EC 4.2.1.122
   L-Serine + indol -> H2O + L-Tryptophan  (cytosol)
   Genes: CP012938_1_1196 or CP012938_1_4790
Subsystem: INDOLE-SALVAGE-PWY

1. L-Phenylalanine:2-oxoglutarate aminotransferase, EC 2.6.1.1, 2.6.1.57, 2.6.1.27
   2-Oxoglutarate + L-Phenylalanine <-> L-Glutamate + Phenylpyruvate  (cytosol)
   Genes: CP012938_1_2358 or CP012938_1_3763 or CP012938_1_896
Subsystem: L-homophenylalanine biosynthesis

1. L-phenylalanine ammonia-lyase (trans-cinnamate-forming), EC 4.3.1.23, 4.3.1.25
   L-Phenylalanine -> NH3 + (E)-Cinnamate  (cytosol)
   Genes: CP012938_1_2696 or CP012938_1_4010
2. L-tyrosine ammonia-lyase (trans-p-hydroxycinnamate-forming), EC 4.3.1.23, 4.3.1.25
   L-Tyrosine -> NH3 + 4-Coumarate  (cytosol)
   Genes: CP012938_1_2696 or CP012938_1_4010
Subsystem: trans-cinnamoyl-CoA biosynthesis

1. (S)-Lactate:NAD+ oxidoreductase, EC 1.1.1.27
   NAD + L-Lactate <-> Pyruvate + H+ + NADH  (cytosol)
   Genes: CP012938_1_4598
2. 3-Mercaptolactate:NAD+ oxidoreductase, EC 1.1.1.27
   NAD + 3-Mercaptolactate <-> H+ + NADH + Mercaptopyruvate  (cytosol)
   Genes: CP012938_1_4598
Subsystem: pyruvate fermentation to lactate

1. (R)-Lactate:NAD+ oxidoreductase, EC 1.1.1.28
   NAD + D-Lactate <-> Pyruvate + H+ + NADH  (cytosol)
   Genes: CP012938_1_1632
Subsystem: vancomycin resistance I

1. (R)-Lactate:NAD+ oxidoreductase, EC 1.1.1.28
   NAD + D-Lactate <-> Pyruvate + H+ + NADH  (cytosol)
   Genes: CP012938_1_1632
Subsystem: PWY-8274

1. Glycolate:NAD+ oxidoreductase, EC 1.1.1.29
   NAD + Glycolate -> H+ + Glyoxalate + NADH  (cytosol)
   Genes: CP012938_1_3346 or CP012938_1_453
2. D-Glycerate:NAD+ 2-oxidoreductase, EC 1.1.1.81
   NAD + Glycerate <-> H+ + NADH + Hydroxypyruvate  (cytosol)
   Genes: CP012938_1_3346 or CP012938_1_453
Subsystem: D-xylose degradation IV

1. Acetyl-CoA:carbon-dioxide ligase (ADP-forming), EC 6.4.1.2
   ATP + H2CO3 + Acetyl-CoA -> H+ + ADP + Phosphate + Malonyl-CoA  (cytosol)
   Genes: CP012938_1_1466 or CP012938_1_1467 or CP012938_1_1737 or CP012938_1_1902 or CP012938_1_1904
Subsystem: jadomycin biosynthesis

1. L-threonine acetaldehyde-lyase (glycine-forming), EC 4.1.2.48, 4.1.2.5
   L-Threonine -> Acetaldehyde + Glycine  (cytosol)
   Genes: CP012938_1_1849
2. L-Allothreonine acetaldehyde-lyase, EC 4.1.2.48, 4.1.2.5
   L-Allothreonine <-> Acetaldehyde + Glycine  (cytosol)
   Genes: CP012938_1_1849
Subsystem: glycine biosynthesis IV

1. L-glutamine:D-fructose-6-phosphate isomerase (deaminating), EC 2.6.1.16
   L-Glutamine + D-fructose-6-phosphate <-> L-Glutamate + D-Glucosamine phosphate  (cytosol)
   Genes: CP012938_1_1174
2. L-glutamine:D-fructose-6-phosphate isomerase (deaminating), EC 2.6.1.16
   L-Glutamine + 6-O-phosphonato-beta-D-fructofuranose <-> L-Glutamate + D-Glucosamine phosphate  (cytosol)
   Genes: CP012938_1_1174
Subsystem: CMP-legionaminate biosynthesis I

1. D-mannose-6-phosphate aldose-ketose-isomerase, EC 5.3.1.8
   D-mannose-6-phosphate <-> D-fructose-6-phosphate  (cytosol)
2. D-mannose-6-phosphate aldose-ketose-isomerase, EC 5.3.1.8
   D-mannose-6-phosphate <-> 6-O-phosphonato-beta-D-fructofuranose  (cytosol)
Subsystem: D-mannose degradation I

1. Urea:carbon-dioxide ligase (ADP-forming), EC 6.3.4.6
   ATP + H2CO3 + Urea -> H+ + ADP + Phosphate + Allophanate  (cytosol)
   Genes: CP012938_1_1466
2. Urea carboxylase, EC 6.3.4.6
   CO2 + H2O + ATP + Urea -> 2 H+ + ADP + Phosphate + Allophanate  (cytosol)
   Genes: CP012938_1_1466
Subsystem: urea degradation I

1. GDP-D-mannose:NAD+ 6-oxidoreductase, EC 1.1.1.132
   H2O + 2 NAD + GDP-mannose <-> 3 H+ + 2 NADH + GDP-D-mannuronate  (cytosol)
   Genes: CP012938_1_231 or CP012938_1_787
Subsystem: alginate biosynthesis II (bacterial)

1. GDP-mannose 4,6-hydro-lyase (GDP-4-dehydro-6-deoxy-D-mannose-forming), EC 4.2.1.47
   GDP-mannose -> H2O + GDP-4-dehydro-D-rhamnose  (cytosol)
   Genes: CP012938_1_351
Subsystem: GDP-D-rhamnose biosynthesis

1. GDP-mannose 4,6-hydro-lyase (GDP-4-dehydro-6-deoxy-D-mannose-forming), EC 4.2.1.47
   GDP-mannose -> H2O + GDP-4-dehydro-D-rhamnose  (cytosol)
   Genes: CP012938_1_351
Subsystem: GDP-6-deoxy-D-talose biosynthesis

1. GDP-mannose 4,6-hydro-lyase (GDP-4-dehydro-6-deoxy-D-mannose-forming), EC 4.2.1.47
   GDP-mannose -> H2O + GDP-4-dehydro-D-rhamnose  (cytosol)
   Genes: CP012938_1_351
Subsystem: GDP-D-perosamine biosynthesis

1. GDP-mannose 4,6-hydro-lyase (GDP-4-dehydro-6-deoxy-D-mannose-forming), EC 4.2.1.47
   GDP-mannose -> H2O + GDP-4-dehydro-D-rhamnose  (cytosol)
   Genes: CP012938_1_351
Subsystem: GDP-L-colitose biosynthesis

1. GDP-mannose 4,6-hydro-lyase (GDP-4-dehydro-6-deoxy-D-mannose-forming), EC 4.2.1.47
   GDP-mannose -> H2O + GDP-4-dehydro-D-rhamnose  (cytosol)
   Genes: CP012938_1_351
Subsystem: GDP-mycosamine biosynthesis

1. GDP-mannose 4,6-hydro-lyase (GDP-4-dehydro-6-deoxy-D-mannose-forming), EC 4.2.1.47
   GDP-mannose -> H2O + GDP-4-dehydro-D-rhamnose  (cytosol)
   Genes: CP012938_1_351
Subsystem: PWY-8225